Pentose and glucuronate interconversions in an organism or community that the file does not name
Subsystem of Annotated_Hydrocow_Kbase (AzizBenA/iABA974_SoF1_GEM), a genome-scale metabolic model of an organism or community that the file does not name. It holds 3 reactions and 3 genes.
The model file names no subsystems; reactions are grouped by the subsystem or pathway that their identifiers have in BiGG, VMH, KEGG or MetaCyc, so a group may be only a fragment of its pathway.

reaction | equation | compartment | EC | gene rule | PMID
rxn00213_c0: UTP:alpha-D-glucose-1-phosphate uridylyltransferase | UTP + Glucose-1-phosphate -> PPi + UDP-glucose | cytosol | 2.7.7.9 | Annotated_genome.CDS.221 | -
rxn00211_c0: UDP-glucose:NAD+ 6-oxidoreductase | H2O + 2 NAD + UDP-glucose <-> 2 NADH + 3 H+ + UDPglucuronate | cytosol | 1.1.1.22 | Annotated_genome.CDS.3345 | -
rxn01753_c0: D-Xylonate hydro-lyase | D-Xylonate -> H2O + 2-Dehydro-3-deoxy-D-xylonate | cytosol | 4.2.1.82 | Annotated_genome.CDS.160 | -

Genes: Annotated_genome.CDS.3345, Annotated_genome.CDS.221, Annotated_genome.CDS.160